One subsystem of B_producta (DriesClose/Validation-PaRMMoSaHN), a genome-scale metabolic model of an organism or community that the file does not name: 6 reactions and 2 genes.

1. 4-hydroxybenzaldehyde:NAD+ oxidoreductase, EC 1.2.1.64
   H2O + NAD + p-Hydroxybenzaldehyde <=> 2 H+ + NADH + 4-Hydroxybenzoate  (cytosol)
   Genes: OCPOBL_13455

2. Benzaldehyde:NAD+ oxidoreductase, EC 1.2.1.29
   H2O + NAD + Benzaldehyde <=> 2 H+ + NADH + Benzoate  (cytosol)
   Genes: OCPOBL_13455

3. p-Methylbenzaldehyde:NADP+ oxidoreductase, EC 1.2.1.7
   H2O + NADP + p-Tolualdehyde <=> 2 H+ + NADPH + Toluate  (cytosol)
   Genes: OCPOBL_10960 or OCPOBL_13455

4. rxn03934, EC 1.2.1.7
   H2O + NADP + o-Tolualdehyde <=> 2 H+ + NADPH + o-Toluate  (cytosol)
   Genes: OCPOBL_10960 or OCPOBL_13455

5. rxn03935, EC 1.2.1.7
   H2O + NADP + m-Tolualdehyde <=> 2 H+ + NADPH + m-toluate  (cytosol)
   Genes: OCPOBL_10960 or OCPOBL_13455

6. 3-hydroxybenzaldehyde:NAD+ oxidoreductase, EC 1.2.1.64
   H2O + NAD + 3-Hydroxybenzaldehyde <=> 2 H+ + NADH + 3-Hydroxybenzoate  (cytosol)
   Genes: OCPOBL_13455

Subsystem: D-phenylglycine degradation